One subsystem of AGORA 1.03 Fusobacterium nucleatum subsp. animalis D11, a genome-scale metabolic model of Fusobacterium nucleatum subsp. animalis D11: 4 reactions and 3 genes.

reaction | equation | compartment | EC | gene rule | PMID
Erythrose 4-phosphate dehydrogenase | D-Erythrose 4-phosphate + H2O + NAD+ <=> 4-Phospho-D-erythronate + 2 H+ + NADH | cytosol | 1.2.1.72 | 556264.3.peg.63 | -
NAD-dependent threonine 4-phosphate dehydrogenase | NAD+ + O-Phospho-4-hydroxy-L-threonine <=> 2-Amino-3-oxo-4-phosphonooxybutyrate + H+ + NADH | cytosol | - | 556264.3.peg.553 | -
4-hydroxythreonine-4-phosphate dehydrogenase | 2-Amino-3-oxo-4-phosphonooxybutyrate + H+ => 3-Amino-2-oxopropyl phosphate + CO2 | cytosol | - | - | -
Pyridoxine biosynthesis glutamine amidotransferase | Glyceraldehyde 3-phosphate + L-glutamine + D-ribulose 5-phosphate(2-) => L-glutamate(1-) + 3 H2O + H+ + phosphate + Pyridoxal 5-phosphate | cytosol | - | 556264.3.peg.236 | -

Subsystem: Vitamin B6 metabolism